One subsystem of Gut microbiome atlas model msp_0821, a genome-scale metabolic model of [Firmicutes] bacterium CAG:313 (metagenomic species pangenome msp_0821): 8 reactions.
The model file names no subsystems; reactions are grouped by the subsystem or pathway that their identifiers have in BiGG, VMH, KEGG or MetaCyc, so a group may be only a fragment of its pathway.

reaction | equation | compartment | EC | gene rule | PMID
Oxalosuccinate:NADP+ oxidoreductase (decarboxylating) | H+ + Oxalosuccinate -> CO2 + 2-Oxoglutarate | cytosol | 1.1.1.42 | - | -
2-oxoglutarate:ferredoxin oxidoreductase (decarboxylating) | CoA + 2-Oxoglutarate + 2 Oxidizedferredoxin -> CO2 + 2 H+ + Succinyl-CoA + 2 Reducedferredoxin | cytosol | 1.2.7.3 | - | -
Pyruvate:carbon-dioxide ligase (ADP-forming) | ATP + Pyruvate + H2CO3 <-> ADP + Phosphate + Oxaloacetate + H+ | cytosol | 6.4.1.1 | - | -
(S)-Malate hydro-lyase | L-Malate <-> H2O + Fumarate | cytosol | 4.2.1.2 | - | -
Succinate:ubiquinone oxidoreductase | Succinate + Q <-> Fumarate + QH2 | cytosol | 1.3.5.1 | - | -
citrate hydro-lyase | Citrate <-> H2O + cis-Aconitate | cytosol | 4.2.1.3, 4.2.1.4 | - | -
isocitrate hydro-lyase | Isocitrate <-> H2O + cis-Aconitate | cytosol | 4.2.1.3 | - | -
Isocitrate:NADP+ oxidoreductase (decarboxylating) | NADPH + H+ + Oxalosuccinate -> NADP + Isocitrate | cytosol | 1.1.1.42 | - | -

Subsystem: Citrate cycle (TCA cycle)